A KEGG organism pathway
Organism: Microbacterium azadirachtae (Prokaryotes > Bacteria > Actinomycetota > Microbacterium)
Genes are placed on KEGG's reference pathway by orthology. The organism may not use every step.

## Reaction sequence 1
1. UMP <=> UDP. ATP + UMP <=> ADP + UDP (R00158, EC 2.7.4.22). Catalysed by uridylate kinase: pyrH (NFX31_07930).
2. UDP <=> UTP. ATP + UDP <=> ADP + UTP (R00156, EC 2.7.4.6). Catalysed by nucleoside-diphosphate kinase: ndk (NFX31_07265).
3. UTP => CTP. ATP + UTP + Ammonia <=> ADP + Orthophosphate + CTP (R00571, EC 6.3.4.2). Catalysed by CTP synthase: NFX31_06385. Alternatively: ATP + UTP + L-Glutamine + H2O <=> ADP + Orthophosphate + CTP + L-Glutamate (R00573, EC 6.3.4.2). Catalysed by CTP synthase: NFX31_06385.
4. CTP <=> CDP. ATP + CDP <=> ADP + CTP (R00570, EC 2.7.4.6). Catalysed by nucleoside-diphosphate kinase: ndk.

## Reaction sequence 2
1. L-Aspartate => Iminoaspartate. L-Aspartate + Oxygen <=> Iminoaspartate + Hydrogen peroxide (R00481, EC 1.4.3.16). Catalysed by L-aspartate oxidase: nadB (NFX31_05575).
2. Iminoaspartate => Quinolinate. Quinolinate + 2 H2O + Orthophosphate <=> Iminoaspartate + Glycerone phosphate (R04292, EC 2.5.1.72). Catalysed by quinolinate synthase: nadA (NFX31_05580).
3. Quinolinate => Nicotinate D-ribonucleotide. Nicotinate D-ribonucleotide + Diphosphate + CO2 <=> Quinolinate + 5-Phospho-alpha-D-ribose 1-diphosphate (R03348, EC 2.4.2.19). Catalysed by nicotinate-nucleotide pyrophosphorylase (carboxylating): nadC (NFX31_05570).
4. Nicotinate D-ribonucleotide => Deamino-NAD+. ATP + Nicotinate D-ribonucleotide <=> Diphosphate + Deamino-NAD+ (R03005, EC 2.7.7.18). Catalysed by nicotinate-nucleotide adenylyltransferase: nadD (NFX31_07320).
5. Deamino-NAD+ => NAD+. ATP + Deamino-NAD+ + Ammonia <=> AMP + Diphosphate + NAD+ (R00189, EC 6.3.1.5). Catalysed by NAD+ synthase: nadE (NFX31_03265).

## Reaction sequence 3
1. Pantothenate => D-4'-Phosphopantothenate. ATP + Pantothenate <=> ADP + D-4'-Phosphopantothenate (R03018, EC 2.7.1.33). Catalysed by type I pantothenate kinase: coaA (NFX31_13375).
2. D-4'-Phosphopantothenate => (R)-4'-Phosphopantothenoyl-L-cysteine. CTP + D-4'-Phosphopantothenate + L-Cysteine <=> CMP + Diphosphate + (R)-4'-Phosphopantothenoyl-L-cysteine (R04231, EC 6.3.2.5). Catalysed by phosphopantothenoylcysteine decarboxylase / phosphopantothenate---cysteine ligase: coaBC (NFX31_15915).
3. (R)-4'-Phosphopantothenoyl-L-cysteine => Pantetheine 4'-phosphate. (R)-4'-Phosphopantothenoyl-L-cysteine <=> Pantetheine 4'-phosphate + CO2 (R03269, EC 4.1.1.36). Catalysed by phosphopantothenoylcysteine decarboxylase / phosphopantothenate---cysteine ligase: coaBC.
4. Pantetheine 4'-phosphate => Dephospho-CoA. ATP + Pantetheine 4'-phosphate <=> Diphosphate + Dephospho-CoA (R03035, EC 2.7.7.3). Catalysed by pantetheine-phosphate adenylyltransferase: coaD (NFX31_07715).
5. Dephospho-CoA => CoA. ATP + Dephospho-CoA <=> ADP + CoA (R00130, EC 2.7.1.24). Catalysed by dephospho-CoA kinase: coaE (NFX31_07005).

## Reaction sequence 4
1. IMP => N6-(1,2-Dicarboxyethyl)-AMP. GTP + IMP + L-Aspartate <=> GDP + Orthophosphate + N6-(1,2-Dicarboxyethyl)-AMP (R01135, EC 6.3.4.4). Catalysed by adenylosuccinate synthase: NFX31_00625.
2. N6-(1,2-Dicarboxyethyl)-AMP => AMP. N6-(1,2-Dicarboxyethyl)-AMP <=> Fumarate + AMP (R01083, EC 4.3.2.2). Catalysed by adenylosuccinate lyase: purB (NFX31_16625).
3. AMP => ADP. ATP + AMP <=> 2 ADP (R00127, EC 2.7.4.3). Catalysed by adenylate kinase: NFX31_13765.
4. ADP => ATP. ATP + NDP <=> ADP + Nucleoside triphosphate (R00331, EC 2.7.4.6). Catalysed by nucleoside-diphosphate kinase: ndk.

## Reaction sequence 5
1. Octanoyl-[acp] => [Lipoyl-carrier protein E2]-N6-octanoyl-L-lysine. Octanoyl-[acp] + Lipoyl-carrier protein E2 <=> [Lipoyl-carrier protein E2]-N6-octanoyl-L-lysine + Acyl-carrier protein (R12427, EC 2.3.1.181). Catalysed by lipoyl(octanoyl) transferase: lipB (NFX31_07785).
2. [Lipoyl-carrier protein E2]-N6-octanoyl-L-lysine => Enzyme N6-(dihydrolipoyl)lysine. [Lipoyl-carrier protein E2]-N6-octanoyl-L-lysine + [Fe-S] cluster scaffold protein carrying a [4Fe-4S]2+ cluster + 2 S-Adenosyl-L-methionine + 2 Reduced [2Fe-2S] ferredoxin + 8 H+ <=> Enzyme N6-(dihydrolipoyl)lysine + [Fe-S] cluster scaffold protein + 2 Hydrogen sulfide + 4 Fe2+ + 2 L-Methionine + 2 5'-Deoxyadenosine + 2 Oxidized [2Fe-2S] ferredoxin (R12423, EC 2.8.1.8). Catalysed by lipoyl synthase: lipA (NFX31_07780).
3. From the substrate of step 1: Octanoyl-[acp] => [Glycine cleavage system H]-N6-octanoyl-L-lysine. Octanoyl-[acp] + Glycine cleavage system H <=> [Glycine cleavage system H]-N6-octanoyl-L-lysine + Acyl-carrier protein (R12428, EC 2.3.1.181). Catalysed by lipoyl(octanoyl) transferase: lipB.
4. [Glycine cleavage system H]-N6-octanoyl-L-lysine => Dihydrolipoylprotein. [Glycine cleavage system H]-N6-octanoyl-L-lysine + [Fe-S] cluster scaffold protein carrying a [4Fe-4S]2+ cluster + 2 S-Adenosyl-L-methionine + 2 Reduced [2Fe-2S] ferredoxin + 8 H+ <=> Dihydrolipoylprotein + [Fe-S] cluster scaffold protein + 2 Hydrogen sulfide + 4 Fe2+ + 2 L-Methionine + 2 5'-Deoxyadenosine + 2 Oxidized [2Fe-2S] ferredoxin (R12424, EC 2.8.1.8). Catalysed by lipoyl synthase: lipA.

## Reaction sequence 6 (genes listed for only part of it)
1. L-Glutamate => L-Glutamyl-tRNA(Glu). tRNA(Glu) + L-Glutamate + ATP <=> L-Glutamyl-tRNA(Glu) + Diphosphate + AMP (R05578, EC 6.1.1.17). Catalysed by glutamyl-tRNA synthetase: gltX (NFX31_09925).
2. L-Glutamyl-tRNA(Glu) => (S)-4-Amino-5-oxopentanoate. L-Glutamyl-tRNA(Glu) + NADPH + H+ <=> (S)-4-Amino-5-oxopentanoate + tRNA(Glu) + NADP+ (R04109, EC 1.2.1.70). Catalysed by glutamyl-tRNA reductase: NFX31_15395.
3. (S)-4-Amino-5-oxopentanoate => 5-Aminolevulinate. 5-Aminolevulinate <=> (S)-4-Amino-5-oxopentanoate (R02272, EC 5.4.3.8). Catalysed by glutamate-1-semialdehyde 2,1-aminomutase: NFX31_15340.
4. 5-Aminolevulinate => Porphobilinogen. 2 5-Aminolevulinate <=> Porphobilinogen + 2 H2O (R00036, EC 4.2.1.24). Catalysed by porphobilinogen synthase: hemB (NFX31_15345).
5. Porphobilinogen => Hydroxymethylbilane. 4 Porphobilinogen + H2O <=> Hydroxymethylbilane + 4 Ammonia (R00084, EC 2.5.1.61). Catalysed by hydroxymethylbilane synthase: hemC (NFX31_15355).
6. Hydroxymethylbilane => Uroporphyrinogen III. Hydroxymethylbilane <=> Uroporphyrinogen III + H2O (R03165, EC 4.2.1.75). Catalysed by uroporphyrinogen-III synthase: NFX31_15350, NFX31_17055.
7. Uroporphyrinogen III => Coproporphyrinogen III. Uroporphyrinogen III <=> Coproporphyrinogen III + 4 CO2 (R03197, EC 4.1.1.37). Catalysed by uroporphyrinogen decarboxylase: hemE (NFX31_15385).
8. Coproporphyrinogen III => Protoporphyrinogen IX. Reaction R03220 or R06895. No gene is listed for this step.
9. Protoporphyrinogen IX => Protoporphyrin. Protoporphyrinogen IX + 3 Oxygen <=> Protoporphyrin + 3 Hydrogen peroxide (R03222, EC 1.3.3.4). Catalysed by protoporphyrinogen/coproporphyrinogen III oxidase: NFX31_15380.
10. Protoporphyrin => Heme. Protoporphyrin + Fe2+ <=> Heme + 2 H+ (R00310, EC 4.98.1.1). Catalysed by protoporphyrin/coproporphyrin ferrochelatase: NFX31_09510.

## Reaction sequence 7 (genes listed for only part of it)
1. GTP => 2,5-Diamino-6-(5-phospho-D-ribosylamino)pyrimidin-4(3H)-one. GTP + 4 H2O <=> Formate + 2,5-Diamino-6-(5-phospho-D-ribosylamino)pyrimidin-4(3H)-one + 2 Orthophosphate (R00425, EC 3.5.4.25). Catalysed by 3,4-dihydroxy 2-butanone 4-phosphate synthase / GTP cyclohydrolase II: ribA (NFX31_04935).
2. 2,5-Diamino-6-(5-phospho-D-ribosylamino)pyrimidin-4(3H)-one => 5-Amino-6-(5'-phosphoribosylamino)uracil. 2,5-Diamino-6-(5-phospho-D-ribosylamino)pyrimidin-4(3H)-one + H2O <=> 5-Amino-6-(5'-phosphoribosylamino)uracil + Ammonia (R03459, EC 3.5.4.26). Catalysed by diaminohydroxyphosphoribosylaminopyrimidine deaminase / 5-amino-6-(5-phosphoribosylamino)uracil reductase: ribD (NFX31_04945).
3. 5-Amino-6-(5'-phosphoribosylamino)uracil => 5-Amino-6-(5'-phospho-D-ribitylamino)uracil. 5-Amino-6-(5'-phospho-D-ribitylamino)uracil + NADP+ <=> 5-Amino-6-(5'-phosphoribosylamino)uracil + NADPH + H+ (R03458, EC 1.1.1.193). Catalysed by diaminohydroxyphosphoribosylaminopyrimidine deaminase / 5-amino-6-(5-phosphoribosylamino)uracil reductase: ribD.
4. 5-Amino-6-(5'-phospho-D-ribitylamino)uracil => 5-Amino-6-(1-D-ribitylamino)uracil. Reaction R07280. No gene is listed for this step.
5. New starting compound: D-Ribulose 5-phosphate => L-3,4-Dihydroxybutan-2-one 4-phosphate. D-Ribulose 5-phosphate <=> L-3,4-Dihydroxybutan-2-one 4-phosphate + Formate (R07281, EC 4.1.99.12). Catalysed by 3,4-dihydroxy 2-butanone 4-phosphate synthase / GTP cyclohydrolase II: ribA.
6. 5-Amino-6-(1-D-ribitylamino)uracil + L-3,4-Dihydroxybutan-2-one 4-phosphate => 6,7-Dimethyl-8-(D-ribityl)lumazine. 5-Amino-6-(1-D-ribitylamino)uracil + L-3,4-Dihydroxybutan-2-one 4-phosphate <=> 6,7-Dimethyl-8-(D-ribityl)lumazine + 2 H2O + Orthophosphate (R04457, EC 2.5.1.78). Catalysed by 6,7-dimethyl-8-ribityllumazine synthase: ribH (NFX31_04930), NFX31_10460.
7. 6,7-Dimethyl-8-(D-ribityl)lumazine => Riboflavin. 2 6,7-Dimethyl-8-(D-ribityl)lumazine <=> Riboflavin + 5-Amino-6-(1-D-ribitylamino)uracil (R00066, EC 2.5.1.9). Catalysed by riboflavin synthase: NFX31_04940.
8. Riboflavin => FMN. ATP + Riboflavin <=> ADP + FMN (R00549, EC 2.7.1.26). Catalysed by riboflavin kinase / FMN adenylyltransferase: NFX31_10620.
9. FMN => FAD. ATP + FMN <=> Diphosphate + FAD (R00161, EC 2.7.7.2). Catalysed by riboflavin kinase / FMN adenylyltransferase: NFX31_10620.

## Reaction sequence 8 (genes listed for only part of it)
1. L-Glutamyl-tRNA(Glu) => (S)-4-Amino-5-oxopentanoate. Reaction R04109 (NFX31_15395), as in step 2 of reaction sequence 6.
2. (S)-4-Amino-5-oxopentanoate => 5-Aminolevulinate. Reaction R02272 (NFX31_15340), as in step 3 of reaction sequence 6.
3. 5-Aminolevulinate => Porphobilinogen. Reaction R00036 (hemB), as in step 4 of reaction sequence 6.
4. Porphobilinogen => Hydroxymethylbilane. Reaction R00084 (hemC), as in step 5 of reaction sequence 6.
5. Hydroxymethylbilane => Uroporphyrinogen III. Reaction R03165 (NFX31_15350, NFX31_17055), as in step 6 of reaction sequence 6.
6. Uroporphyrinogen III => Coproporphyrinogen III. Reaction R03197 (hemE), as in step 7 of reaction sequence 6.
7. Coproporphyrinogen III => Coproporphyrin III. Coproporphyrinogen III + 3 Oxygen <=> Coproporphyrin III + 3 Hydrogen peroxide (R04178, EC 1.3.3.15). Catalysed by protoporphyrinogen/coproporphyrinogen III oxidase: NFX31_15380.
8. Coproporphyrin III => Fe-coproporphyrin III. Fe-coproporphyrin III + 2 H+ <=> Coproporphyrin III + Fe2+ (R11329, EC 4.99.1.9). Catalysed by protoporphyrin/coproporphyrin ferrochelatase: NFX31_09510.
9. Fe-coproporphyrin III => Heme. Reaction R11522. No gene is listed for this step.

## Reaction sequence 9 (genes listed for only part of it)
1. Chorismate <=> Isochorismate (R01717, EC 5.4.4.2). Catalysed by menaquinone-specific isochorismate synthase: NFX31_14025.
2. Isochorismate => 2-Succinyl-5-enolpyruvyl-6-hydroxy-3-cyclohexene-1-carboxylate. Isochorismate + 2-Oxoglutarate <=> 2-Succinyl-5-enolpyruvyl-6-hydroxy-3-cyclohexene-1-carboxylate + CO2 (R08165, EC 2.2.1.9). Catalysed by 2-succinyl-5-enolpyruvyl-6-hydroxy-3-cyclohexene-1-carboxylate synthase: menD (NFX31_14035).
3. 2-Succinyl-5-enolpyruvyl-6-hydroxy-3-cyclohexene-1-carboxylate => (1R,6R)-6-Hydroxy-2-succinylcyclohexa-2,4-diene-1-carboxylate. Reaction R08166. No gene is listed for this step.
4. (1R,6R)-6-Hydroxy-2-succinylcyclohexa-2,4-diene-1-carboxylate => 2-Succinylbenzoate. 2-Succinylbenzoate + H2O <=> (1R,6R)-6-Hydroxy-2-succinylcyclohexa-2,4-diene-1-carboxylate (R04031, EC 4.2.1.113). Catalysed by o-succinylbenzoate synthase: NFX31_03690.
5. 2-Succinylbenzoate => 2-Succinylbenzoyl-CoA. ATP + 2-Succinylbenzoate + CoA <=> AMP + Diphosphate + 2-Succinylbenzoyl-CoA (R04030, EC 6.2.1.26). Catalysed by o-succinylbenzoate---CoA ligase: NFX31_03710.
6. 2-Succinylbenzoyl-CoA => 1,4-Dihydroxy-2-naphthoyl-CoA. 2-Succinylbenzoyl-CoA <=> 1,4-Dihydroxy-2-naphthoyl-CoA + H2O (R07263, EC 4.1.3.36). Catalysed by naphthoate synthase: NFX31_03705.
7. 1,4-Dihydroxy-2-naphthoyl-CoA => 1,4-Dihydroxy-2-naphthoate. Reaction R07262. No gene is listed for this step.
8. 1,4-Dihydroxy-2-naphthoate + all-trans-Polyprenyl diphosphate => Demethylmenaquinol. all-trans-Polyprenyl diphosphate + 1,4-Dihydroxy-2-naphthoate <=> Demethylmenaquinol + Diphosphate + CO2 (R10757, EC 2.5.1.74). Catalysed by 1,4-dihydroxy-2-naphthoate polyprenyltransferase: NFX31_03635.
9. Demethylmenaquinol => Menaquinol. Demethylmenaquinol + S-Adenosyl-L-methionine <=> Menaquinol + S-Adenosyl-L-homocysteine (R09736, EC 2.1.1.163). Catalysed by demethylmenaquinone methyltransferase / 2-methoxy-6-polyprenyl-1,4-benzoquinol methylase: NFX31_14015.

## Reaction sequence 10 (genes listed for only part of it)
1. GTP => 2,5-Diamino-6-(5-phospho-D-ribosylamino)pyrimidin-4(3H)-one. Reaction R00425 (ribA), as in step 1 of reaction sequence 7.
2. 2,5-Diamino-6-(5-phospho-D-ribosylamino)pyrimidin-4(3H)-one => Dihydroneopterin phosphate. Reaction R11072. No gene is listed for this step.
3. Dihydroneopterin phosphate => 7,8-Dihydroneopterin. Reaction R04621. No gene is listed for this step.
4. 7,8-Dihydroneopterin => 6-(Hydroxymethyl)-7,8-dihydropterin. 7,8-Dihydroneopterin <=> Glycolaldehyde + 6-(Hydroxymethyl)-7,8-dihydropterin (R03504, EC 4.1.2.25). Catalysed by 7,8-dihydroneopterin aldolase/epimerase/oxygenase: folB (NFX31_02280).
5. 6-(Hydroxymethyl)-7,8-dihydropterin => 6-Hydroxymethyl-7,8-dihydropterin diphosphate. ATP + 6-(Hydroxymethyl)-7,8-dihydropterin <=> AMP + 6-Hydroxymethyl-7,8-dihydropterin diphosphate (R03503, EC 2.7.6.3). Catalysed by 2-amino-4-hydroxy-6-hydroxymethyldihydropteridine diphosphokinase: folK (NFX31_02285).
6. From the product of step 4: 6-(Hydroxymethyl)-7,8-dihydropterin => Dihydropteroate. 6-(Hydroxymethyl)-7,8-dihydropterin + 4-Aminobenzoate <=> Dihydropteroate + H2O (R03066, EC 2.5.1.15). Catalysed by dihydropteroate synthase: folP (NFX31_02275).
7. From the product of step 5: 6-Hydroxymethyl-7,8-dihydropterin diphosphate => Dihydropteroate. 6-Hydroxymethyl-7,8-dihydropterin diphosphate + 4-Aminobenzoate <=> Diphosphate + Dihydropteroate (R03067, EC 2.5.1.15). Catalysed by dihydropteroate synthase: folP.
8. Dihydropteroate => Dihydrofolate. ATP + Dihydropteroate + L-Glutamate <=> ADP + Orthophosphate + Dihydrofolate (R02237, EC 6.3.2.12, 6.3.2.17). Catalysed by dihydrofolate synthase / folylpolyglutamate synthase: NFX31_07255.
9. Dihydrofolate <=> Tetrahydrofolate. Tetrahydrofolate + NAD+ <=> Dihydrofolate + NADH + H+ (R00936, EC 1.5.1.3). Catalysed by dihydrofolate reductase: NFX31_10350. Alternatively: Tetrahydrofolate + NADP+ <=> Dihydrofolate + NADPH + H+ (R00939, EC 1.5.1.3). Catalysed by dihydrofolate reductase: NFX31_10350.

## Reaction sequence 11
1. L-Glutamine => Carbamoyl phosphate. 2 ATP + L-Glutamine + HCO3- + H2O <=> 2 ADP + Orthophosphate + L-Glutamate + Carbamoyl phosphate (R00575, EC 6.3.5.5). Catalysed by carbamoyl-phosphate synthase large subunit: carB (NFX31_08745); carbamoyl-phosphate synthase small subunit: carA (NFX31_08750).
2. Carbamoyl phosphate => N-Carbamoyl-L-aspartate. Carbamoyl phosphate + L-Aspartate <=> Orthophosphate + N-Carbamoyl-L-aspartate (R01397, EC 2.1.3.2). Catalysed by aspartate carbamoyltransferase catalytic subunit: NFX31_08765.
3. N-Carbamoyl-L-aspartate => (S)-Dihydroorotate. (S)-Dihydroorotate + H2O <=> N-Carbamoyl-L-aspartate (R01993, EC 3.5.2.3). Catalysed by dihydroorotase: NFX31_08760.
4. (S)-Dihydroorotate => Orotate. (S)-Dihydroorotate + Quinone <=> Orotate + Hydroquinone (R01868, EC 1.3.5.2). Catalysed by dihydroorotate dehydrogenase: NFX31_06920.
5. Orotate + 5-Phospho-alpha-D-ribose 1-diphosphate => Orotidine 5'-phosphate. Orotidine 5'-phosphate + Diphosphate <=> Orotate + 5-Phospho-alpha-D-ribose 1-diphosphate (R01870, EC 2.4.2.10). Catalysed by orotate phosphoribosyltransferase: pyrE (NFX31_15695).
6. Orotidine 5'-phosphate => UMP. Orotidine 5'-phosphate <=> UMP + CO2 (R00965, EC 4.1.1.23). Catalysed by orotidine-5'-phosphate decarboxylase: pyrF (NFX31_08740).

## Reaction sequence 12 (genes listed for only part of it)
1. L-Tryptophan => L-Formylkynurenine. L-Tryptophan + Oxygen <=> L-Formylkynurenine (R00678, EC 1.13.11.11). Catalysed by tryptophan 2,3-dioxygenase: NFX31_03450.
2. L-Formylkynurenine => L-Kynurenine. Reaction R01959. No gene is listed for this step.
3. L-Kynurenine => 3-Hydroxy-L-kynurenine. Reaction R01960. No gene is listed for this step.
4. 3-Hydroxy-L-kynurenine => 3-Hydroxyanthranilate. 3-Hydroxy-L-kynurenine + H2O <=> 3-Hydroxyanthranilate + L-Alanine (R02668, EC 3.7.1.3). Catalysed by kynureninase: NFX31_03440.
5. 3-Hydroxyanthranilate => 2-Amino-3-carboxymuconate semialdehyde. Reaction R02665. No gene is listed for this step.
6. 2-Amino-3-carboxymuconate semialdehyde => Quinolinate. Quinolinate + H2O <=> 2-Amino-3-carboxymuconate semialdehyde (R04293). Non-enzymatic.
7. Quinolinate => Nicotinate D-ribonucleotide. Reaction R03348 (nadC), as in step 3 of reaction sequence 2.
8. Nicotinate D-ribonucleotide => Deamino-NAD+. Reaction R03005 (nadD), as in step 4 of reaction sequence 2.
9. Deamino-NAD+ => NAD+. Reaction R00189 (nadE), as in step 5 of reaction sequence 2.

## Reaction sequence 13 (genes listed for only part of it)
1. L-Valine <=> 3-Methyl-2-oxobutanoic acid. L-Valine + 2-Oxoglutarate <=> 3-Methyl-2-oxobutanoic acid + L-Glutamate (R01214, EC 2.6.1.42). Catalysed by branched-chain amino acid aminotransferase: NFX31_09950.
2. 3-Methyl-2-oxobutanoic acid => 2-Dehydropantoate. 5,10-Methylenetetrahydrofolate + 3-Methyl-2-oxobutanoic acid + H2O <=> Tetrahydrofolate + 2-Dehydropantoate (R01226, EC 2.1.2.11). Catalysed by 3-methyl-2-oxobutanoate hydroxymethyltransferase: panB (NFX31_01105).
3. 2-Dehydropantoate => (R)-Pantoate. Reaction R02472. No gene is listed for this step.
4. New starting compound: L-Aspartate => beta-Alanine. L-Aspartate <=> beta-Alanine + CO2 (R00489, EC 4.1.1.11). Catalysed by aspartate 1-decarboxylase: NFX31_01100.
5. (R)-Pantoate + beta-Alanine => Pantothenate. ATP + (R)-Pantoate + beta-Alanine <=> AMP + Diphosphate + Pantothenate (R02473, EC 6.3.2.1). Catalysed by pantoate--beta-alanine ligase: panC (NFX31_01095).

## Reaction sequence 14 (genes listed for only part of it)
1. GTP => (8S)-3',8-Cyclo-7,8-dihydroguanosine 5'-triphosphate. GTP + S-Adenosyl-L-methionine + Reduced acceptor <=> (8S)-3',8-Cyclo-7,8-dihydroguanosine 5'-triphosphate + 5'-Deoxyadenosine + L-Methionine + Acceptor (R09394, EC 4.1.99.22). Catalysed by GTP 3',8-cyclase: moaA (NFX31_01730).
2. (8S)-3',8-Cyclo-7,8-dihydroguanosine 5'-triphosphate => Precursor Z. (8S)-3',8-Cyclo-7,8-dihydroguanosine 5'-triphosphate + H2O <=> Precursor Z + Diphosphate (R11372, EC 4.6.1.17). Catalysed by cyclic pyranopterin monophosphate synthase: moaC (NFX31_01710).
3. Precursor Z => Molybdopterin. Precursor Z + 2 Thiocarboxy-[sulfur-carrier protein] <=> Molybdopterin + 2 Sulfur-carrier protein (R09395, EC 2.8.1.12). Catalysed by molybdopterin synthase catalytic subunit: NFX31_01725.
4. Molybdopterin => Adenylated molybdopterin. Reaction R09726. No gene is listed for this step.
5. Adenylated molybdopterin => Molybdoenzyme molybdenum cofactor. Adenylated molybdopterin + Molybdate <=> Molybdoenzyme molybdenum cofactor + AMP + H2O (R09735, EC 2.10.1.1). Catalysed by molybdopterin molybdotransferase: NFX31_14430.

## Reaction sequence 15 (genes listed for only part of it)
1. Tetrahydrofolate => 5,10-Methylenetetrahydrofolate. 5,10-Methylenetetrahydrofolate + Glycine + H2O <=> Tetrahydrofolate + L-Serine (R00945, EC 2.1.2.1). Catalysed by glycine hydroxymethyltransferase: NFX31_04395.
2. 5,10-Methylenetetrahydrofolate <=> 5,10-Methenyltetrahydrofolate. 5,10-Methylenetetrahydrofolate + NADP+ <=> 5,10-Methenyltetrahydrofolate + NADPH (R01220, EC 1.5.1.5). Catalysed by methylenetetrahydrofolate dehydrogenase (NADP+) / methenyltetrahydrofolate cyclohydrolase: NFX31_04400.
3. 5,10-Methenyltetrahydrofolate <=> 10-Formyltetrahydrofolate. 5,10-Methenyltetrahydrofolate + H2O <=> 10-Formyltetrahydrofolate + H+ (R01655, EC 3.5.4.9). Catalysed by methylenetetrahydrofolate dehydrogenase (NADP+) / methenyltetrahydrofolate cyclohydrolase: NFX31_04400.
4. 10-Formyltetrahydrofolate => Tetrahydrofolate. Reaction R00943. No gene is listed for this step.

## Further reactions
Uroporphyrinogen III => Precorrin 2. 2 S-Adenosyl-L-methionine + Uroporphyrinogen III <=> 2 S-Adenosyl-L-homocysteine + Precorrin 2 (R03194, EC 2.1.1.107). Catalysed by uroporphyrin-III C-methyltransferase: cobA (NFX31_16220), cobA (NFX31_17060).
Malonyl-[acp] methyl ester => 3-Ketoglutaryl-[acp] methyl ester. Malonyl-[acp] methyl ester + Malonyl-[acyl-carrier protein] <=> 3-Ketoglutaryl-[acp] methyl ester + CO2 + Acyl-carrier protein (R10115, EC 2.3.1.179). Catalysed by 3-oxoacyl-[acyl-carrier-protein] synthase II: NFX31_01280, NFX31_04635, NFX31_09405.
3-Ketoglutaryl-[acp] methyl ester => 3-Hydroxyglutaryl-[acp] methyl ester. 3-Ketoglutaryl-[acp] methyl ester + NADPH + H+ <=> 3-Hydroxyglutaryl-[acp] methyl ester + NADP+ (R10116, EC 1.1.1.100). Catalysed by 3-oxoacyl-[acyl-carrier protein] reductase: NFX31_08210, NFX31_11730.
Glutaryl-[acp] methyl ester => 3-Ketopimeloyl-[acp] methyl ester. Glutaryl-[acp] methyl ester + Malonyl-[acyl-carrier protein] <=> 3-Ketopimeloyl-[acp] methyl ester + CO2 + Acyl-carrier protein (R10119, EC 2.3.1.179). Catalysed by 3-oxoacyl-[acyl-carrier-protein] synthase II: NFX31_01280, NFX31_04635, NFX31_09405.
3-Ketopimeloyl-[acp] methyl ester => 3-Hydroxypimeloyl-[acp] methyl ester. 3-Ketopimeloyl-[acp] methyl ester + NADPH + H+ <=> 3-Hydroxypimeloyl-[acp] methyl ester + NADP+ (R10120, EC 1.1.1.100). Catalysed by 3-oxoacyl-[acyl-carrier protein] reductase: NFX31_08210, NFX31_11730.
4-Amino-2-methyl-5-(phosphooxymethyl)pyrimidine => 4-Amino-5-hydroxymethyl-2-methylpyrimidine diphosphate. ATP + 4-Amino-2-methyl-5-(phosphooxymethyl)pyrimidine <=> ADP + 4-Amino-5-hydroxymethyl-2-methylpyrimidine diphosphate (R04509, EC 2.7.4.7). Catalysed by hydroxymethylpyrimidine kinase / phosphomethylpyrimidine kinase / thiamine-phosphate diphosphorylase: NFX31_06265.
4-Amino-5-hydroxymethyl-2-methylpyrimidine diphosphate + 2-(2-Carboxy-4-methylthiazol-5-yl)ethyl phosphate => Thiamin monophosphate. 4-Amino-5-hydroxymethyl-2-methylpyrimidine diphosphate + 2-(2-Carboxy-4-methylthiazol-5-yl)ethyl phosphate <=> Thiamin monophosphate + Diphosphate + CO2 (R10712, EC 2.5.1.3). Catalysed by hydroxymethylpyrimidine kinase / phosphomethylpyrimidine kinase / thiamine-phosphate diphosphorylase: NFX31_06265.
Thiamin monophosphate => Thiamin diphosphate. ATP + Thiamin monophosphate <=> ADP + Thiamin diphosphate (R00617, EC 2.7.4.16). Catalysed by thiamine-monophosphate kinase: thiL (NFX31_07695).
2-Methoxy-6-all-trans-polyprenyl-1,4-benzoquinol => 5-Methoxy-2-methyl-3-(all-trans-polyprenyl)benzene-1,4-diol. S-Adenosyl-L-methionine + 2-Methoxy-6-all-trans-polyprenyl-1,4-benzoquinol <=> S-Adenosyl-L-homocysteine + 5-Methoxy-2-methyl-3-(all-trans-polyprenyl)benzene-1,4-diol (R09737, EC 2.1.1.201). Catalysed by demethylmenaquinone methyltransferase / 2-methoxy-6-polyprenyl-1,4-benzoquinol methylase: NFX31_14015.
D-Fructose 6-phosphate => D-Mannose 6-phosphate. D-Mannose 6-phosphate <=> D-Fructose 6-phosphate (R00772, EC 5.3.1.8). Catalysed by mannose-6-phosphate isomerase: manA (NFX31_16650).
D-Glucose 1-phosphate => UDP-glucose. UTP + D-Glucose 1-phosphate <=> Diphosphate + UDP-glucose (R00289, EC 2.7.7.9). Catalysed by UTP--glucose-1-phosphate uridylyltransferase: galU (NFX31_12340).
UDP-glucose => UDP-glucuronate. UDP-glucose + H2O + 2 NAD+ <=> UDP-glucuronate + 2 NADH + 2 H+ (R00286, EC 1.1.1.22). Catalysed by UDPglucose 6-dehydrogenase: NFX31_13690.
2-Oxo-3-hydroxy-4-phosphobutanoate <=> O-Phospho-4-hydroxy-L-threonine. O-Phospho-4-hydroxy-L-threonine + 2-Oxoglutarate <=> 2-Oxo-3-hydroxy-4-phosphobutanoate + L-Glutamate (R05085, EC 2.6.1.52). Catalysed by phosphoserine aminotransferase: serC (NFX31_12425).
Pyridoxine phosphate => Pyridoxal phosphate. Pyridoxine phosphate + Oxygen <=> Hydrogen peroxide + Pyridoxal phosphate (R00278, EC 1.4.3.5). Catalysed by pyridoxamine 5'-phosphate oxidase: NFX31_10690.
(2R)-O-Phospho-3-sulfolactate => (2R)-3-Sulfolactate. (2R)-O-Phospho-3-sulfolactate + H2O <=> (2R)-3-Sulfolactate + Orthophosphate (R05789, EC 3.1.3.71). Catalysed by 2-phosphosulfolactate phosphatase: NFX31_16815.
3-Aminopropanal => beta-Alanine. 3-Aminopropanal + NAD+ + H2O <=> beta-Alanine + NADH + H+ (R00904, EC 1.2.1.3). Catalysed by aldehyde dehydrogenase (NAD+): NFX31_07165.
D-Ribose 5-phosphate + D-Glyceraldehyde 3-phosphate + L-Glutamine => Pyridoxal phosphate. D-Ribose 5-phosphate + D-Glyceraldehyde 3-phosphate + L-Glutamine <=> Pyridoxal phosphate + L-Glutamate + 3 H2O + Orthophosphate (R10089, EC 4.3.3.6). Catalysed by pyridoxal 5'-phosphate synthase pdxS subunit: pdxS (NFX31_08925); pyridoxal 5'-phosphate synthase pdxT subunit: pdxT (NFX31_08920).
Chorismate => 4-Amino-4-deoxychorismate. Chorismate + L-Glutamine <=> 4-Amino-4-deoxychorismate + L-Glutamate (R01716, EC 2.6.1.85). Catalysed by para-aminobenzoate synthetase: pabB (NFX31_12625).
4-Amino-4-deoxychorismate => 4-Aminobenzoate. 4-Amino-4-deoxychorismate <=> 4-Aminobenzoate + Pyruvate (R05553, EC 4.1.3.38). Catalysed by 4-amino-4-deoxychorismate lyase: NFX31_12690.
Phylloquinone => Phylloquinol. Phylloquinone + NADH + H+ <=> Phylloquinol + NAD+ (R03816, EC 1.6.5.2). Catalysed by NAD(P)H dehydrogenase (quinone): NFX31_02320.
Heme => Heme O. Heme + H2O + trans,trans-Farnesyl diphosphate <=> Heme O + Diphosphate (R07411, EC 2.5.1.141). Catalysed by heme o synthase: NFX31_08105.
Heme O => Heme A. Heme O + H2O + 2 Acceptor <=> Heme A + 2 Reduced acceptor (R07412, EC 1.17.99.9). Catalysed by heme a synthase: NFX31_08120.
GTP => 7,8-Dihydroneopterin 3'-triphosphate. GTP + H2O <=> 7,8-Dihydroneopterin 3'-triphosphate + Formate (R00424, EC 3.5.4.16). Catalysed by GTP cyclohydrolase IA: NFX31_02270.
4-Methyl-5-(2-phosphooxyethyl)thiazole + 4-Amino-5-hydroxymethyl-2-methylpyrimidine diphosphate => Thiamin monophosphate. 4-Amino-5-hydroxymethyl-2-methylpyrimidine diphosphate + 4-Methyl-5-(2-phosphooxyethyl)thiazole <=> Diphosphate + Thiamin monophosphate (R03223, EC 2.5.1.3). Catalysed by hydroxymethylpyrimidine kinase / phosphomethylpyrimidine kinase / thiamine-phosphate diphosphorylase: NFX31_06265.
Menaquinone => Menaquinol. Menaquinone + H+ + NADH <=> Menaquinol + NAD+ (R02964, EC 1.6.5.2). Catalysed by NAD(P)H dehydrogenase (quinone): NFX31_02320.
NAD+ => NADP+. ATP + NAD+ <=> ADP + NADP+ (R00104, EC 2.7.1.23). Catalysed by NAD+ kinase: NFX31_06340.
Dihydrofolate <=> Folate. Dihydrofolate + NAD+ <=> Folate + NADH + H+ (R02235, EC 1.5.1.3). Catalysed by dihydrofolate reductase: NFX31_10350.
Folate => Tetrahydrofolate. Tetrahydrofolate + 2 NAD+ <=> Folate + 2 NADH + 2 H+ (R00937, EC 1.5.1.3). Catalysed by dihydrofolate reductase: NFX31_10350.
Tetrahydrofolate <=> THF-L-glutamate. ATP + Tetrahydrofolate + L-Glutamate <=> ADP + Orthophosphate + THF-L-glutamate (R00942, EC 6.3.2.17). Catalysed by dihydrofolate synthase / folylpolyglutamate synthase: NFX31_07255.
Folate => Tetrahydrofolate. Tetrahydrofolate + 2 NADP+ <=> Folate + 2 NADPH + 2 H+ (R00940, EC 1.5.1.3). Catalysed by dihydrofolate reductase: NFX31_10350.
Dihydrofolate <=> Folate. Dihydrofolate + NADP+ <=> Folate + NADPH + H+ (R02236, EC 1.5.1.3). Catalysed by dihydrofolate reductase: NFX31_10350.
4-Amino-5-hydroxymethyl-2-methylpyrimidine => 4-Amino-2-methyl-5-(phosphooxymethyl)pyrimidine. ATP + 4-Amino-5-hydroxymethyl-2-methylpyrimidine <=> ADP + 4-Amino-2-methyl-5-(phosphooxymethyl)pyrimidine (R03471, EC 2.7.1.49). Catalysed by hydroxymethylpyrimidine kinase / phosphomethylpyrimidine kinase / thiamine-phosphate diphosphorylase: NFX31_06265.
5-(2-Hydroxyethyl)-4-methylthiazole => 4-Methyl-5-(2-phosphooxyethyl)thiazole. ATP + 5-(2-Hydroxyethyl)-4-methylthiazole <=> ADP + 4-Methyl-5-(2-phosphooxyethyl)thiazole (R04448, EC 2.7.1.50). Catalysed by hydroxyethylthiazole kinase: thiM (NFX31_06260).
Enzyme N6-(dihydrolipoyl)lysine <=> Enzyme N6-(lipoyl)lysine. Enzyme N6-(dihydrolipoyl)lysine + NAD+ <=> Enzyme N6-(lipoyl)lysine + NADH + H+ (R07618, EC 1.8.1.4). Catalysed by dihydrolipoyl dehydrogenase: lpdA (NFX31_06690), lpdA (NFX31_09260).
Pyridoxal <=> Pyridoxal phosphate. ATP + Pyridoxal <=> ADP + Pyridoxal phosphate (R00174, EC 2.7.1.35). Catalysed by pyridoxine kinase: pdxY (NFX31_08930).
L-Methionine => S-Adenosyl-L-methionine. Orthophosphate + Diphosphate + S-Adenosyl-L-methionine <=> ATP + L-Methionine + H2O (R00177, EC 2.5.1.6). Catalysed by S-adenosylmethionine synthetase: metK (NFX31_08725).
Nicotinamide => Nicotinate. Nicotinamide + H2O <=> Nicotinate + Ammonia (R01268, EC 3.5.1.19). Catalysed by nicotinamidase/pyrazinamidase: NFX31_12760.
Nicotinate => Nicotinate D-ribonucleotide. Nicotinate D-ribonucleotide + Diphosphate + ADP + Orthophosphate <=> Nicotinate + 5-Phospho-alpha-D-ribose 1-diphosphate + ATP + H2O + H+ (R01724, EC 6.3.4.21). Catalysed by nicotinate phosphoribosyltransferase: NFX31_05930.
Pyridoxine <=> Pyridoxine phosphate. ATP + Pyridoxine <=> ADP + Pyridoxine phosphate (R01909, EC 2.7.1.35). Catalysed by pyridoxine kinase: pdxY.
L-Cysteine => [Enzyme]-S-sulfanylcysteine. [Enzyme]-cysteine + L-Cysteine <=> [Enzyme]-S-sulfanylcysteine + L-Alanine (R07460, EC 2.8.1.7). Catalysed by cysteine desulfurase: NFX31_05565, NFX31_09730.
Octanoic acid => [Lipoyl-carrier protein E2]-N6-octanoyl-L-lysine. ATP + Octanoic acid + Lipoyl-carrier protein E2 <=> [Lipoyl-carrier protein E2]-N6-octanoyl-L-lysine + AMP + Diphosphate (R12429, EC 6.3.1.20). Catalysed by lipoate---protein ligase: NFX31_14730.
7,8-Dihydrobiopterin => Tetrahydrobiopterin. Tetrahydrobiopterin + NADP+ <=> 7,8-Dihydrobiopterin + NADPH + H+ (R11765, EC 1.5.1.3). Catalysed by dihydrofolate reductase: NFX31_10350.
THF-polyglutamate <=> THF-polyglutamate. ATP + THF-polyglutamate(n) + L-Glutamate <=> ADP + Orthophosphate + THF-polyglutamate(n+1) (R04241, EC 6.3.2.17). Catalysed by dihydrofolate synthase / folylpolyglutamate synthase: NFX31_07255.

This pathway is Biosynthesis of cofactors - Microbacterium azadirachtae.
KEGG pathway maza01240
Class: Pathway map

## Modules complete in this genome
Adenine ribonucleotide biosynthesis, IMP => ADP,ATP (M00049)
Pyrimidine ribonucleotide biosynthesis, UMP => UDP/UTP,CDP/CTP (M00052)
NAD biosynthesis, aspartate => quinolinate => NAD (M00115)
Coenzyme A biosynthesis, pantothenate => CoA (M00120)
Lipoic acid biosynthesis, plants and bacteria, octanoyl-ACP => dihydrolipoyl-E2/H (M00881)
Pyridoxal phosphate biosynthesis, R5P + glyceraldehyde-3P + glutamine => pyridoxal-P (M00916)
